One subsystem of Model Exported from COBRA Toolbox (hongzhonglu/yeast_GEM_multi_omics_analysis), a genome-scale metabolic model of Saccharomyces cerevisiae S288C: 28 reactions and 12 genes.

- acetyl-CoA + ACP1 ⇌ acetyl-ACP + coenzyme A in the cytoplasm. acetyl-CoA ACP transacylase, encoded by ACP1 [YKL192C].
- acetyl-CoA + ATP + bicarbonate → ADP + H+ + malonyl-CoA + phosphate in the cytoplasm. acetyl-CoA carboxylase, reaction, encoded by BPL1 [YDL141W] and ACC1 [YNR016C].
- acetyl-CoA + 21 H+ + 7 malonyl-CoA + 14 NADPH → 7 carbon dioxide + 7 coenzyme A + 7 H2O + 14 NADP(+) + palmitoyl-CoA in the cytoplasm. fatty-acyl-CoA synthase (n-C16:0CoA), encoded by FAS1 [YKL182W] and FAS2 [YPL231W].
- acetyl-CoA + 24 H+ + 8 malonyl-CoA + 16 NADPH → 8 carbon dioxide + 8 coenzyme A + 8 H2O + 16 NADP(+) + stearoyl-CoA in the cytoplasm. fatty-acyl-CoA synthase (n-C18:0CoA), encoded by FAS1 [YKL182W] and FAS2 [YPL231W].
- ATP + coenzyme A + palmitate ⇌ AMP + diphosphate + palmitoyl-CoA in the cytoplasm. fatty-acid--CoA ligase (hexadecanoate), encoded by FAA2 [YER015W].
- malonyl-CoA + ACP1 ⇌ carboxyacetyl-ACP + coenzyme A in the cytoplasm. malonyl-CoA-ACP transacylase, encoded by ACP1 [YKL192C] and MCT1 [YOR221C].
- 3-hydroxybutanoyl-ACP ⇌ H2O + trans-but-2-enoyl-ACP in the cytoplasm. 3-hydroxyacyl-thioester dehydratase (trans-but-2-enoyl-ACP), encoded by HTD2 [YHR067W].
- 3-hydroxyhexanoyl-ACP ⇌ H2O + trans-hex-2-enoyl-ACP in the cytoplasm. 3-hydroxyacyl-thioester dehydratase (trans-hex-2-enoyl-ACP), encoded by HTD2 [YHR067W].
- 3-hydroxyoctanoyl-ACP ⇌ H2O + trans-oct-2-enoyl-ACP in the cytoplasm. 3-hydroxyacyl-thioester dehydratase (trans-oct-2-enoyl-ACP), encoded by HTD2 [YHR067W]. MetaNetX ID curated (PR #220)
- coenzyme A + ATP + laurate ⇌ lauroyl-CoA + AMP + diphosphate in the cytoplasm. fatty-acid--CoA ligase (dodecanoate), ER membrane, encoded by FAA1 [YOR317W].
- coenzyme A + ATP + myristate ⇌ myristoyl-CoA + AMP + diphosphate in the cytoplasm. fatty-acid--CoA ligase (tetradecanoate), ER membrane, encoded by FAA4 [YMR246W] or FAA1 [YOR317W].
- coenzyme A + ATP + palmitate ⇌ palmitoyl-CoA + AMP + diphosphate in the cytoplasm. fatty-acid--CoA ligase (hexadecanoate), ER membrane, encoded by FAA4 [YMR246W] or FAA1 [YOR317W].
- coenzyme A + ATP + palmitoleate ⇌ palmitoleoyl-CoA(4-) + AMP + diphosphate in the cytoplasm. fatty-acid--CoA ligase (hexadecenoate), ER membrane, encoded by FAA4 [YMR246W] or FAA1 [YOR317W].
- coenzyme A + ATP + stearate ⇌ stearoyl-CoA + AMP + diphosphate in the cytoplasm. fatty-acid--CoA ligase (octadecanoate), ER membrane, encoded by FAA4 [YMR246W] or FAA1 [YOR317W].
- coenzyme A + ATP + oleate ⇌ oleoyl-CoA + AMP + diphosphate in the cytoplasm. fatty-acid--CoA ligase (octadecenoate), ER membrane, encoded by FAA4 [YMR246W] or FAA1 [YOR317W].
- coenzyme A + ATP + laurate ⇌ diphosphate + AMP + lauroyl-CoA in the cytoplasm. fatty-acid--CoA ligase (dodecanoate), lipid particle, encoded by FAA1 [YOR317W].
- coenzyme A + ATP + myristate ⇌ diphosphate + AMP + myristoyl-CoA in the cytoplasm. fatty-acid--CoA ligase (tetradecanoate), lipid particle, encoded by FAA4 [YMR246W] or FAA1 [YOR317W].
- coenzyme A + ATP + palmitate ⇌ diphosphate + AMP + palmitoyl-CoA in the cytoplasm. fatty-acid--CoA ligase (hexadecanoate), lipid particle, encoded by FAA4 [YMR246W] or FAA1 [YOR317W].
- coenzyme A + ATP + palmitoleate ⇌ diphosphate + AMP + palmitoleoyl-CoA(4-) in the cytoplasm. fatty-acid--CoA ligase (hexadecenoate), lipid particle, encoded by FAA4 [YMR246W] or FAA1 [YOR317W].
- coenzyme A + ATP + stearate ⇌ diphosphate + AMP + stearoyl-CoA in the cytoplasm. fatty-acid--CoA ligase (octadecanoate), lipid particle, encoded by FAA4 [YMR246W] or FAA1 [YOR317W].
- coenzyme A + ATP + oleate ⇌ diphosphate + AMP + oleoyl-CoA in the cytoplasm. fatty-acid--CoA ligase (octadecenoate), lipid particle, encoded by FAA4 [YMR246W] or FAA1 [YOR317W].
- coenzyme A + ATP + behenate ⇌ docosanoyl-CoA + AMP + diphosphate in the cytoplasm. fatty-acid--CoA ligase (behenate), ER membrane, encoded by FAT1 [YBR041W].
- coenzyme A + ATP + lignoceric acid ⇌ tetracosanoyl-CoA + AMP + diphosphate in the cytoplasm. fatty-acid--CoA ligase (lignoceric acid), ER membrane, encoded by FAT1 [YBR041W].
- coenzyme A + ATP + cerotic acid ⇌ hexacosanoyl-CoA + AMP + diphosphate in the cytoplasm. fatty-acid--CoA ligase (cerotic acid), ER membrane, encoded by FAT1 [YBR041W].
- coenzyme A + ATP + behenate ⇌ diphosphate + AMP + docosanoyl-CoA in the cytoplasm. fatty-acid--CoA ligase (behenate), lipid particle, encoded by FAT1 [YBR041W].
- coenzyme A + ATP + lignoceric acid ⇌ diphosphate + AMP + tetracosanoyl-CoA in the cytoplasm. fatty-acid--CoA ligase (lignoceric acid), lipid particle, encoded by FAT1 [YBR041W].
- coenzyme A + ATP + cerotic acid ⇌ diphosphate + AMP + hexacosanoyl-CoA in the cytoplasm. fatty-acid--CoA ligase (cerotic acid), lipid particle, encoded by FAT1 [YBR041W].
- ATP + coenzyme A + (9Z,12Z)-octadecadienoate → AMP + diphosphate + trans-2,cis-9-octadecadienoyl-CoA in the cytoplasm. long-chain-fatty-acid---CoA ligase, encoded by FAA1 [YOR317W] or FAA2 [YER015W] or FAA4 [YMR246W] or FAA3 [YIL009W]. metabolites observed in metabolomics data (PR #156)

Subsystem: Fatty acid biosynthesis